SRR9274708.asm1 (Gibbons-Lab/2021_microbiome_course_data): Starch and sucrose metabolism
Organism: an organism or community that the file does not name
13 reactions and 11 genes.
The model file names no subsystems; reactions are grouped by the subsystem or pathway that their identifiers have in BiGG, VMH, KEGG or MetaCyc, so a group may be only a fragment of its pathway.

- Cellobiose + H2O ⇌ 2 D-Glucose in the cytosol. Beta-glucosidase (EC 3.2.1.21, 3.2.1.74), encoded by k141_47_15 or k141_47_26.
- H2O + Maltose 6'-phosphate ⇌ D-Glucose 6-phosphate + D-Glucose in the cytosol. Maltose 6  phosphate glucosidase (EC 3.2.1.122), no gene assigned.
- H2O + Sucrose 6-phosphate → Beta-D-fructose + D-Glucose 6-phosphate in the cytosol. FFSD_2, encoded by k141_23_70.
- 4 ADPglucose → 4 ADP + Glycogen 4 units linear glucan + 4 H+ in the cytosol. Glycogen synthase  ADPGlc   4 units, no gene assigned.
- Glycogen 4 units linear glucan → Branching glycogen 4 units in the cytosol. 1 4 alpha glucan branching enzyme  glyg4n   bglyg4n, encoded by k141_58_175.
- Branching glycogen 4 units + 4 Phosphate → 4 D-Glucose 1-phosphate in the cytosol. Glycogen phosphorylase  4 units, encoded by k141_59_42.
- Branching glycogen 4 units → Glycogen 4 units linear glucan in the cytosol. Glycogen debranching enzyme  bglyg4n   glyg4n, encoded by k141_58_193.
- Glycogen 4 units linear glucan + 4 Phosphate → 4 D-Glucose 1-phosphate in the cytosol. Glycogen phosphorylase  4 units, encoded by k141_59_42.
- Branching glycogen 4 units + H2O → Maltotetraose in the cytosol. Isoamylase, encoded by k141_58_193.
- ATP + Maltose ⇌ ADP + H+ + Alpha-maltose 1-phosphate in the cytosol. RXN-12960, no gene assigned.
- 2 Alpha-maltose 1-phosphate → Glycogen 4 units linear glucan + 2 Phosphate in the cytosol. Maltosyltransferase  4 units specific, encoded by k141_33_35.
- H2O + Maltose → 2 D-Glucose in the cytosol. Alpha glucosidase (EC 3.2.1.20), encoded by k141_11_3 or k141_23_23 or k141_5_55.
- Maltose + Phosphate → H2O + Maltose 6'-phosphate in the cytosol. MNXR86162, encoded by k141_59_10.